Purine and Pyrimidine Biosynthesis in an organism or community that the file does not name
Subsystem of D_piger (behzadk/ParaGEM), a genome-scale metabolic model of an organism or community that the file does not name. It holds 23 reactions and 27 genes.
The model file names no subsystems; reactions are grouped by the subsystem or pathway that their identifiers have in BiGG, VMH, KEGG or MetaCyc, so a group may be only a fragment of its pathway.

- L-Aspartate + GTP + IMP → N6-(1,2-Dicarboxyethyl)-AMP + GDP + 2 H+ + Phosphate in the cytosol. Adenylosuccinate synthase (EC 6.3.4.4), encoded by EEB32989_1.
- N6-(1,2-Dicarboxyethyl)-AMP ⇌ AMP + Fumarate in the cytosol. Adenylsuccinate lyase (EC 4.3.2.2), encoded by EEB33122_1.
- (S)-2-[5-Amino-1-(5-phospho-D-ribosyl)imidazole-4-carboxamido]succinate ⇌ 5-Amino-1-(5-Phospho-D-ribosyl)imidazole-4-carboxamide + Fumarate in the cytosol. Adenylosuccinate lyase (EC 4.3.2.2), encoded by EEB33122_1.
- 10-Formyltetrahydrofolate + 5-Amino-1-(5-Phospho-D-ribosyl)imidazole-4-carboxamide ⇌ 5-Formamido-1-(5-phospho-D-ribosyl)imidazole-4-carboxamide + 5,6,7,8-Tetrahydrofolate in the cytosol. Phosphoribosylaminoimidazolecarboxamide formyltransferase (EC 2.1.2.3), encoded by EEB32600_1 or EEB32997_1.
- H2O + IMP ⇌ 5-Formamido-1-(5-phospho-D-ribosyl)imidazole-4-carboxamide in the cytosol. IMP cyclohydrolase (EC 3.5.4.10), encoded by EEB32600_1 or EEB32997_1.
- 10-Formyltetrahydrofolate + N1-(5-Phospho-D-ribosyl)glycinamide ⇌ N2-Formyl-N1-(5-phospho-D-ribosyl)glycinamide + H+ + 5,6,7,8-Tetrahydrofolate in the cytosol. Phosphoribosylglycinamide formyltransferase (EC 2.1.2.2), encoded by EEB33067_1.
- ATP + N2-Formyl-N1-(5-phospho-D-ribosyl)glycinamide + L-Glutamine + H2O → ADP + 2-(Formamido)-N1-(5-phospho-D-ribosyl)acetamidine + L-Glutamate + H+ + Phosphate in the cytosol. Phosphoribosylformylglycinamidine synthase (EC 6.3.5.3), encoded by EEB34827_1 or (EEB32178_1 and EEB34487_1).
- ATP + 2-(Formamido)-N1-(5-phospho-D-ribosyl)acetamidine → ADP + 5-amino-1-(5-phospho-D-ribosyl)imidazole + 2 H+ + Phosphate in the cytosol. Phosphoribosylaminoimidazole synthase (EC 6.3.3.1), encoded by EEB32548_1.
- 5-amino-1-(5-phospho-D-ribosyl)imidazole + ATP + Bicarbonate → 5-phosphoribosyl-5-carboxyaminoimidazole + ADP + H+ + Phosphate in the cytosol. Phosphoribosylaminoimidazole carboxylase (EC 6.3.4.18), encoded by EEB33311_1.
- 5-amino-1-(5-phospho-D-ribosyl)imidazole-4-carboxylate ⇌ 5-phosphoribosyl-5-carboxyaminoimidazole in the cytosol. Phosphoribosylaminoimidazole carboxylase (mutase rxn) (EC 5.4.99.18), encoded by EEB33311_1 or EEB33392_1.
- L-Aspartate + Carbamoyl phosphate → N-Carbamoyl-L-aspartate + H+ + Phosphate in the cytosol. Aspartate carbamoyltransferase (EC 2.1.3.2), encoded by EEB34768_1.
- (S)-Dihydroorotate + H2O ⇌ N-Carbamoyl-L-aspartate + H+ in the cytosol. Dihydroorotase (EC 3.5.2.3), encoded by EEB34767_1.
- ATP + L-Glutamine + H2O + UTP → ADP + CTP + L-Glutamate + 2 H+ + Phosphate in the cytosol. CTP synthase (glutamine) (EC 6.3.4.2), encoded by EEB34488_1.
- (S)-Dihydroorotate + Menaquinone 8 → Menaquinol 8 + Orotate in the cytosol. Dihydroorotic acid (menaquinone-8), encoded by EEB33160_1 and EEB33161_1.
- Orotidine 5'-phosphate + Diphosphate ⇌ Orotate + 5-Phospho-alpha-D-ribose 1-diphosphate in the cytosol. Orotate phosphoribosyltransferase (EC 2.4.2.10), encoded by EEB33123_1.
- L-Glutamine + H2O + 5-Phospho-alpha-D-ribose 1-diphosphate → L-Glutamate + Diphosphate + 5-Phospho-beta-D-ribosylamine in the cytosol. Glutamine phosphoribosyldiphosphate amidotransferase (EC 2.4.2.14), encoded by EEB33209_1.
- ATP + Glycine + 5-Phospho-beta-D-ribosylamine ⇌ ADP + N1-(5-Phospho-D-ribosyl)glycinamide + H+ + Phosphate in the cytosol. Phosphoribosylglycinamide synthase (EC 6.3.4.13), encoded by EEB33393_1.
- H2O + IMP + NAD+ → H+ + NADH + Xanthosine 5'-phosphate in the cytosol. IMP dehydrogenase (EC 1.1.1.205), encoded by EEB33559_1.
- ATP + Ammonium + Xanthosine 5'-phosphate → AMP + GMP + 2 H+ + Diphosphate in the cytosol. GMP synthase (EC 6.3.5.2), encoded by EEB33557_1 or EEB35053_1.
- DATP + GMP ⇌ DADP + GDP in the cytosol. Guanylate kinase  GMPdATP (EC 2.7.4.8), encoded by EEB34824_1.
- ATP + L-Glutamine + H2O + Xanthosine 5'-phosphate → AMP + L-Glutamate + GMP + 2 H+ + Diphosphate in the cytosol. GMP synthase (EC 6.3.5.2), encoded by EEB33557_1 or EEB35053_1.
- H+ + Orotidine 5'-phosphate → CO2 + UMP in the cytosol. Orotidine-5'-phosphate decarboxylase (EC 4.1.1.23), encoded by EEB34823_1.
- 5-amino-1-(5-phospho-D-ribosyl)imidazole-4-carboxylate + L-Aspartate + ATP → (S)-2-[5-Amino-1-(5-phospho-D-ribosyl)imidazole-4-carboxamido]succinate + ADP + H+ + Phosphate in the cytosol. Phosphoribosylaminoimidazolesuccinocarboxamide synthase (EC 6.3.2.6), encoded by EEB32731_1 or EEB34571_1 or EEB34869_1.